AGORA2 Enterobacter nov ERR2221249, a genome-scale metabolic model of Enterobacter nov ERR2221249: subsystems with one or two reactions

Polycyclic aromatic hydrocarbon degradation
- 1-Hydroxy-2-naphthoate + 2 proton + Nicotinamide adenine dinucleotide - reduced + O2 => 1,2-Naphthalenediol + Carbon dioxide + Water + Nicotinamide adenine dinucleotide in the cytosol. Salicylate hydroxylase (EC 1.14.13.1), encoded by ERR2221249.contigs.RAST.CDS.3613.
- proton + Nicotinamide adenine dinucleotide - reduced + O2 + Salicylic acid, o-Hydroxybenzoic acid => Catechol + Carbon dioxide + Water + Nicotinamide adenine dinucleotide in the cytosol. salicylate,NADH:oxygen oxidoreductase (1-hydroxylating, decarboxylating) (EC 1.14.13.1), encoded by ERR2221249.contigs.RAST.CDS.3613.

Carbon fixation pathways in prokaryotes
- 3-hydroxypropanoyl-CoA(4-) <=> Water + acryloyl-CoA(4-) in the cytosol. 3-Hydroxypropionyl-CoA hydro-lyase, encoded by ERR2221249.contigs.RAST.CDS.986 or ERR2221249.contigs.RAST.CDS.5198.

Aminobenzoate degradation
- 4-nitrophenyl phosphate(2-) + Water => proton + hydrogenphosphate + 4-Hydroxynitrobenzene, p-Nitrophenol in the cytosol. 4-Nitrophenyl phosphate phosphohydrolase (EC 3.1.3.1, 3.1.3.2, 3.1.3.41), encoded by ERR2221249.contigs.RAST.CDS.5647.

Biosynthesis of siderophore group nonribosomal peptides
- Water + Isochorismate => 2,3-Dihydro-2,3-dihydroxybenzoate + Pyruvate in the cytosol. isochorismatase (EC 3.3.2.1), encoded by ERR2221249.contigs.RAST.CDS.2970 or (ERR2221249.contigs.RAST.CDS.1254 or ERR2221249.contigs.RAST.CDS.5659).
- 2,3-Dihydro-2,3-dihydroxybenzoate + Nicotinamide adenine dinucleotide <=> 2,3-Dihydroxybenzoate + proton + Nicotinamide adenine dinucleotide - reduced in the cytosol. 2,3-dihydro-2,3-dihydroxybenzoate dehydrogenase (EC 1.3.1.28), encoded by ERR2221249.contigs.RAST.CDS.2971.

Nucleotide sugar metabolism
- dTTP + D-Glucose 1-phosphate + proton => dTDP-glucose(2-) + Diphosphate in the cytosol. Glucose-1-Phosphate Thymidylyltransferase (EC 2.7.7.24), encoded by ERR2221249.contigs.RAST.CDS.840 or ERR2221249.contigs.RAST.CDS.1037.
- dTDP-glucose(2-) => dTDP-4-dehydro-6-deoxy-alpha-D-glucose(2-) + Water in the cytosol. DTDPglucose 4, 6-Dehydratase (EC 4.2.1.46), encoded by ERR2221249.contigs.RAST.CDS.1038 or ERR2221249.contigs.RAST.CDS.845 or ERR2221249.contigs.RAST.CDS.839.

tRNA Charging
- L-Glutamyl-tRNA(Glu) + proton + Nicotinamide adenine dinucleotide phosphate - reduced => L-Glutamate 1-semialdehyde + Nicotinamide adenine dinucleotide phosphate + tRNA (Glu) in the cytosol. glutamyl-tRNA reductase (EC 1.2.1.70), encoded by ERR2221249.contigs.RAST.CDS.5832.
- ATP + L-glutamate + tRNA (Glu) => AMP + L-Glutamyl-tRNA(Glu) + Diphosphate in the cytosol. Glutamyl-tRNA synthetase (EC 6.1.1.17), encoded by ERR2221249.contigs.RAST.CDS.5218.

Miscellaneous
- Carbon dioxide + Water <=> proton + Bicarbonate in the cytosol. Carboxylic Acid Dissociation (EC 4.2.1.1), encoded by ERR2221249.contigs.RAST.CDS.535 or ERR2221249.contigs.RAST.CDS.2173 or ERR2221249.contigs.RAST.CDS.5993.

Drug metabolism
- ATP [cytosol] + Water [cytosol] + potassium [periplasm] => ADP [cytosol] + proton [periplasm] + potassium [cytosol] + hydrogenphosphate [cytosol]. H+/K+ Gastric/Non-Gastric P-ATPase And ABC ATPase, periplasmatic (EC 3.6.3.10, 3.6.3.12), no gene assigned.
- 2 proton [periplasm] + Nicotinamide adenine dinucleotide - reduced [cytosol] + Nicotinamide adenine dinucleotide phosphate [cytosol] => 2 proton [cytosol] + Nicotinamide adenine dinucleotide [cytosol] + Nicotinamide adenine dinucleotide phosphate - reduced [cytosol]. NAD(P) transhydrogenase, periplasmatic (EC 1.6.1.1), no gene assigned.

Squalene and cholesterol synthesis
- Isopentenyl diphosphate <=> Dimethylallyl diphosphate in the cytosol. Isopentenyl-Diphosphate D-Isomerase (EC 5.3.3.2), encoded by ERR2221249.contigs.RAST.CDS.1673.

Oxidative phosphorylation
- Water + Diphosphate => proton + 2 hydrogenphosphate in the cytosol. Inorganic Diphosphatase (EC 3.6.1.1), encoded by ERR2221249.contigs.RAST.CDS.3090 or ERR2221249.contigs.RAST.CDS.2701.

Lipoate metabolism
- ATP + Lipoate <=> lipoyl-AMP(1-) + Diphosphate in the cytosol. RE1944 (EC 2.3.1.65), encoded by ERR2221249.contigs.RAST.CDS.502 or ERR2221249.contigs.RAST.CDS.4855 or ERR2221249.contigs.RAST.CDS.4856.

Selenoamino acid metabolism
- ATP + Water + Selenide => AMP + hydrogenphosphate + Selenophosphate in the cytosol. Selenophosphate Synthase (EC 2.7.9.3), encoded by ERR2221249.contigs.RAST.CDS.3394.